One subsystem of HepG2 (SysBioChalmers/EnzymeConstrained_humanModels), a genome-scale metabolic model of an organism or community that the file does not name: 8 reactions and 4 genes.

1. Dihydrolipoyl Dehydrogenase, EC 1.8.1.4
   2 H+ + lipoic acid + NADH <=> dihydrolipoamide + NAD+  (cytosol)
   Genes: DLD

2. HMR_6398, EC 2.7.7.63
   ATP + lipoic acid => lipoyl-AMP + PPi  (cytosol)
   Genes: LIPT1

3. HMR_6399, EC 2.7.7.63
   apoA1 + lipoyl-AMP => [protein]-N6-(lipoyl)lysine + AMP  (cytosol)
   Genes: LIPT1

4. HMR_6404, EC 1.8.1.4
   [protein]-N6-(lipoyl)lysine + H+ + NADH <=> [protein]-N6-(dihydrolipoyl)lysine + NAD+  (cytosol)
   Genes: DLD

5. HMR_6400, EC 2.8.1.8, 2.3.1.181
   2 H+ + octanoyl-[ACP] + 2 PAPS + 2 SAM => 2 5-deoxyadenosine + lipoyl-[ACP] + 2 methionine + 2 PAP  (cytosol)
   Genes: LIAS or LIPT2

6. HMR_6401, EC 2.3.1.181
   apoA1 + lipoyl-[ACP] => [ACP] + [protein]-N6-(lipoyl)lysine  (cytosol)
   Genes: LIPT2

7. HMR_6402, EC 2.3.1.181
   apoA1 + octanoyl-[ACP] => [ACP] + [protein]-N6-(octanoyl)lysine  (cytosol)
   Genes: LIPT2

8. HMR_6403, EC 2.8.1.8
   [protein]-N6-(octanoyl)lysine + 2 H+ + 2 PAPS + 2 SAM => [protein]-N6-(lipoyl)lysine + 2 5-deoxyadenosine + 2 methionine + 2 PAP  (cytosol)
   Genes: LIAS

Genes: DLD, LIPT1, LIAS, LIPT2

Subsystem: Lipoic acid metabolism